A KEGG organism pathway
Organism: Spiroplasma gladiatoris (Prokaryotes > Bacteria > Mycoplasmatota > Spiroplasma)
Derived from the reference map by orthology, which does not show that the pathway is active here.
Only part of this genome's gene assignments is listed here.

[Reaction sequence 1]
1. Glycerone phosphate <=> D-Glyceraldehyde 3-phosphate. D-Glyceraldehyde 3-phosphate <=> Glycerone phosphate (R01015, EC 5.3.1.1). Catalysed by triosephosphate isomerase (TIM): tpiA (SGLAD_v1c01940).
2. D-Glyceraldehyde 3-phosphate <=> 3-Phospho-D-glyceroyl phosphate. D-Glyceraldehyde 3-phosphate + Orthophosphate + NAD+ <=> 3-Phospho-D-glyceroyl phosphate + NADH + H+ (R01061, EC 1.2.1.12). Catalysed by glyceraldehyde 3-phosphate dehydrogenase (phosphorylating): gap (SGLAD_v1c08410).
3. 3-Phospho-D-glyceroyl phosphate <=> 3-Phospho-D-glycerate. ATP + 3-Phospho-D-glycerate <=> ADP + 3-Phospho-D-glyceroyl phosphate (R01512, EC 2.7.2.3). Catalysed by phosphoglycerate kinase: pgk (SGLAD_v1c08390).
4. 3-Phospho-D-glycerate <=> 2-Phospho-D-glycerate. 2-Phospho-D-glycerate <=> 3-Phospho-D-glycerate (R01518, EC 5.4.2.12). Catalysed by 2,3-bisphosphoglycerate-independent phosphoglycerate mutase: gpmI (SGLAD_v1c01960).
5. 2-Phospho-D-glycerate <=> Phosphoenolpyruvate. 2-Phospho-D-glycerate <=> Phosphoenolpyruvate + H2O (R00658, EC 4.2.1.11). Catalysed by enolase 1/2/3: eno (SGLAD_v1c02190).
6. Phosphoenolpyruvate => Pyruvate. ATP + Pyruvate <=> ADP + Phosphoenolpyruvate (R00200, EC 2.7.1.40). Catalysed by pyruvate kinase: SGLAD_v1c02240.

[Reaction sequence 2 (genes listed for only part of it)]
1. D-Fructose 6-phosphate + D-Glyceraldehyde 3-phosphate <=> D-Erythrose 4-phosphate + D-Xylulose 5-phosphate (R01067, EC 2.2.1.1). Catalysed by transketolase: tkt (SGLAD_v1c04920).
2. D-Erythrose 4-phosphate + D-Fructose 6-phosphate <=> Sedoheptulose 7-phosphate + D-Glyceraldehyde 3-phosphate. Reaction R08575.
3. Sedoheptulose 7-phosphate + D-Glyceraldehyde 3-phosphate <=> D-Ribose 5-phosphate + D-Xylulose 5-phosphate (R01641, EC 2.2.1.1). Catalysed by transketolase: tkt.
4. D-Xylulose 5-phosphate <=> D-Ribulose 5-phosphate. D-Ribulose 5-phosphate <=> D-Xylulose 5-phosphate (R01529, EC 5.1.3.1). Catalysed by ribulose-phosphate 3-epimerase: rpe (SGLAD_v1c08180).
5. D-Ribulose 5-phosphate <=> D-Ribose 5-phosphate. D-Ribose 5-phosphate <=> D-Ribulose 5-phosphate (R01056, EC 5.3.1.6). Catalysed by ribose 5-phosphate isomerase B: rpiB (SGLAD_v1c00590).

[Further reactions]
- N-Succinyl-LL-2,6-diaminoheptanedioate => LL-2,6-Diaminoheptanedioate. N-Succinyl-LL-2,6-diaminoheptanedioate + H2O <=> Succinate + LL-2,6-Diaminoheptanedioate (R02734, EC 3.5.1.18). Catalysed by succinyl-diaminopimelate desuccinylase: pepV (SGLAD_v1c02750).
- L-Methionine => S-Adenosyl-L-methionine. Orthophosphate + Diphosphate + S-Adenosyl-L-methionine <=> ATP + L-Methionine + H2O (R00177, EC 2.5.1.6). Catalysed by S-adenosylmethionine synthetase: metK (SGLAD_v1c07940).
- S-Adenosyl-L-homocysteine => S-Ribosyl-L-homocysteine. S-Adenosyl-L-homocysteine + H2O <=> S-Ribosyl-L-homocysteine + Adenine (R00194, EC 3.2.2.9). Catalysed by adenosylhomocysteine nucleosidase: mtnN (SGLAD_v1c06830).
- D-Fructose 6-phosphate <=> D-Fructose 1,6-bisphosphate. ATP + D-Fructose 6-phosphate <=> ADP + D-Fructose 1,6-bisphosphate (R00756, EC 2.7.1.11). Catalysed by 6-phosphofructokinase 1: pfkA (SGLAD_v1c02230).
- (S)-1-Pyrroline-5-carboxylate => L-Proline. L-Proline + NADP+ <=> (S)-1-Pyrroline-5-carboxylate + NADPH + H+ (R01251, EC 1.5.1.2). Catalysed by pyrroline-5-carboxylate reductase: proC (SGLAD_v1c05010).
- D-Ribose 5-phosphate => 5-Phospho-alpha-D-ribose 1-diphosphate. ATP + D-Ribose 5-phosphate <=> AMP + 5-Phospho-alpha-D-ribose 1-diphosphate (R01049, EC 2.7.6.1). Catalysed by ribose-phosphate pyrophosphokinase: prsA (SGLAD_v1c10090).
- L-Aspartate => L-Asparagine. ATP + L-Aspartate + Ammonia <=> AMP + Diphosphate + L-Asparagine (R00483, EC 6.3.1.1). Catalysed by aspartate--ammonia ligase: asnA (SGLAD_v1c00190).
- Glycine <=> L-Serine. 5,10-Methylenetetrahydrofolate + Glycine + H2O <=> Tetrahydrofolate + L-Serine (R00945, EC 2.1.2.1). Catalysed by glycine hydroxymethyltransferase: glyA (SGLAD_v1c05920).
- (S)-1-Pyrroline-5-carboxylate => L-Proline. L-Proline + NAD+ <=> (S)-1-Pyrroline-5-carboxylate + NADH + H+ (R01248, EC 1.5.1.2). Catalysed by pyrroline-5-carboxylate reductase: proC.

The pathway described above: Biosynthesis of amino acids - Spiroplasma gladiatoris
KEGG pathway sgq01230
Class: Pathway map

[Modules complete in this genome]
- Glycolysis, core module involving three-carbon compounds (M00002)
- PRPP biosynthesis, ribose-5P => PRPP (M00005)
